Cardiolipin Biosynthesis CL(i-13:0/i-16:0/i-14:0/i-17:0) (SMP0058340, PW059265)

Organism: Homo sapiens
Category: Disease

Description
Cardiolipin (CL) is an important component of the inner mitochondrial membrane where it constitutes about 20% of the total lipid composition. It is essential for the optimal function of numerous enzymes that are involved in mitochondrial energy metabolism. (Wikipedia) Cardiolipin biosynthesis occurs mainly in the mitochondria, but there also exists an alternative synthesis route for CDP-diacylglycerol that takes place in the endoplasmic reticulum. This second route may supplement this pathway. All membrane-localized enzymes are coloured dark green in the image. First, dihydroxyacetone phosphate (or glycerone phosphate) from glycolysis is used by the cytosolic enzyme glycerol-3-phosphate dehydrogenase [NAD(+)] to synthesize sn-glycerol 3-phosphate. Second, the mitochondrial outer membrane enzyme glycerol-3-phosphate acyltransferase esterifies an acyl-group to the sn-1 position of sn-glycerol 3-phosphate to form 1-acyl-sn-glycerol 3-phosphate (lysophosphatidic acid or LPA). Third, the enzyme 1-acyl-sn-glycerol-3-phosphate acyltransferase converts LPA into phosphatidic acid (PA or 1,2-diacyl-sn-glycerol 3-phosphate) by esterifying an acyl-group to the sn-2 position of the glycerol backbone. PA is then transferred to the inner mitochondrial membrane to continue cardiolipin synthesis. Fourth, magnesium-dependent phosphatidate cytidylyltransferase catalyzes the conversion of PA into CDP-diacylglycerol. Fifth, CDP-diacylglycerol--glycerol-3-phosphate 3-phosphatidyltransferase synthesizes phosphatidylglycerophosphate (PGP). Sixth, phosphatidylglycerophosphatase and protein-tyrosine phosphatase dephosphorylates PGP to form phosphatidylglycerol (PG). Last, cardiolipin synthase catalyzes the synthesis of cardiolipin by transferring a phosphatidyl group from a second CDP-diacylglycerol to PG. It requires a divalent metal cation cofactor. Newly synthesized cardiolipins undergo remodeling, a process carried out by the enzyme tafazzin. A mutated tafazzin gene disrupts this post-synthetic remodeling and causes Barth syndrome (BTHS), an X-linked human disease (PMID: 16973164). BTHS patients seem to lack acyl specificity and consequently, many potential cardiolipin species can exist (PMID: 16226238).

Proteins
Phosphatidate cytidylyltransferase 2 (CDS2, O95674); Cardiolipin synthase (CRLS1, Q9UJA2); CDP-diacylglycerol--glycerol-3-phosphate 3-phosphatidyltransferase, mitochondrial (PGS1, Q32NB8); Glycerol-3-phosphate acyltransferase 1, mitochondrial (GPAM, Q9HCL2); Glycerol-3-phosphate dehydrogenase [NAD(+)], cytoplasmic (GPD1, P21695); Phosphatidylglycerophosphatase and protein-tyrosine phosphatase 1 (PTPMT1, Q8WUK0); 1-acyl-sn-glycerol-3-phosphate acyltransferase epsilon (AGPAT5, Q9NUQ2)

Metabolites
CDP-DG(i-13:0/i-16:0); CDP-DG(i-14:0/i-17:0); CL(i-13:0/i-16:0/i-14:0/i-17:0); Coenzyme A; Cytidine monophosphate; Cytidine triphosphate; Dihydroxyacetone phosphate; Glycerol 3-phosphate; Hydrogen Ion; Isohexadecanoyl-CoA; Isotridecanoyl-CoA; LPA(i-13:0/0:0); NAD; NADH; PA(i-13:0/i-16:0); PG(i-13:0/i-16:0); PGP(i-13:0/i-16:0); Phosphate; Pyrophosphate; Water

Reactions
1. NADH + Dihydroxyacetone phosphate + Hydrogen Ion => NAD + Glycerol 3-phosphate; catalyst: Glycerol-3-phosphate dehydrogenase [NAD(+)], cytoplasmic (GPD1)
2. Isotridecanoyl-CoA + Glycerol 3-phosphate => Coenzyme A + LPA(i-13:0/0:0); catalyst: Glycerol-3-phosphate acyltransferase 1, mitochondrial (GPAM)
3. LPA(i-13:0/0:0) + Isohexadecanoyl-CoA => Coenzyme A + PA(i-13:0/i-16:0); catalyst: 1-acyl-sn-glycerol-3-phosphate acyltransferase epsilon (AGPAT5)
4. PA(i-13:0/i-16:0) + Cytidine triphosphate => CDP-DG(i-13:0/i-16:0) + Pyrophosphate; catalyst: Phosphatidate cytidylyltransferase 2 (CDS2); EC 2.7.7.41
5. CDP-DG(i-13:0/i-16:0) + Glycerol 3-phosphate => Cytidine monophosphate + PGP(i-13:0/i-16:0); catalyst: CDP-diacylglycerol--glycerol-3-phosphate 3-phosphatidyltransferase, mitochondrial (PGS1); EC 2.7.8.5
6. Water + PGP(i-13:0/i-16:0) => PG(i-13:0/i-16:0) + Phosphate; catalyst: Phosphatidylglycerophosphatase and protein-tyrosine phosphatase 1 (PTPMT1)
7. PG(i-13:0/i-16:0) + CDP-DG(i-14:0/i-17:0) => Cytidine monophosphate + CL(i-13:0/i-16:0/i-14:0/i-17:0); catalyst: Cardiolipin synthase (CRLS1)

Linked pathways
Glycolysis via Dihydroxyacetone phosphate

References
PMID 16678169, PMID 21173190, PMID 22409430, PMID 18238778, PMID 16460752, PMID 24549054, PMID 7772607, PMID 14702039, PMID 17974005